Exchange and demand reactions in Bacillus subtilis subsp. subtilis str. 168
Subsystem of kl2_transposed_filled_constrained (YahyaFarooqi/AntiGEM), a genome-scale metabolic model of Bacillus subtilis subsp. subtilis str. 168. It holds 17 reactions.

Boundary reactions, extracellular space, leaves the system: Acetate; CO2; Glycolate; H2O.
Boundary reactions, extracellular space, enters the system: Iron (Fe3+); D-Glucose; L-Glutamate; Calcium; Citrate; Sulfate; L-Tryptophan; Potassium; Magnesium; Ammonium; O2; Phosphate.
Boundary reactions, extracellular space, closed by default: Glyoxylate.